Pyrimidine synthesis in Actinomyces sp ICM39
Subsystem of AGORA2 Actinomyces sp ICM39, a genome-scale metabolic model of Actinomyces sp ICM39, version 2.01. It holds 8 reactions and 11 genes.

1. Carbamoyl-Phosphate Synthase (Glutamine-Hydrolysing), EC 6.3.5.5
   2 ATP + L-glutamine + H2O + Bicarbonate -> 2 ADP + Carbamoyl phosphate + L-glutamate + 2 H+ + phosphate  (cytosol)
   Genes: HMPREF1137_RS04210 and HMPREF1137_RS04205

2. aspartate carbamoyltransferase, EC 2.1.3.2
   L-aspartate + Carbamoyl phosphate -> N-Carbamoyl-L-aspartate + H+ + phosphate  (cytosol)
   Genes: HMPREF1137_RS04220

3. Dihydroorotase, EC 3.5.2.3
   (S)-dihydroorotate + H2O <-> N-Carbamoyl-L-aspartate + H+  (cytosol)
   Genes: HMPREF1137_RS04215

4. dihydoorotic acid dehydrogenase (quinone8), EC 1.3.5.2
   (S)-dihydroorotate + Ubiquinone-8 -> Orotate + Ubiquinol-8  (cytosol)
   Genes: HMPREF1137_RS03860

5. Orotidine-5-phosphate pyrophosphate phosphoribosyltransferase, EC 2.4.2.10
   Orotate + 5-Phospho-alpha-D-ribose 1-diphosphate -> Orotidine 5-phosphate + Diphosphate  (cytosol)
   Genes: HMPREF1137_RS03190

6. Orotidine-5-Phosphate Decarboxylase, EC 4.1.1.23
   H+ + Orotidine 5-phosphate -> CO2 + UMP  (cytosol)
   Genes: HMPREF1137_RS04200

7. dihydroorotic acid (menaquinone-8), EC 1.3.5.2
   (S)-dihydroorotate + Menaquinone 8 -> Menaquinol 8 + Orotate  (cytosol)
   Genes: HMPREF1137_RS03860

8. yUMP synthetase, EC 4.2.1.70
   alpha-D-Ribose 5-phosphate + uracil <-> H2O + Pseudouridine 5-phosphate  (cytosol)
   Genes: (HMPREF1137_RS01150 and HMPREF1137_RS09340) or unknown genes and HMPREF1137_RS04015 and HMPREF1137_RS00855)

Genes: HMPREF1137_RS04220, HMPREF1137_RS04210, HMPREF1137_RS04205, HMPREF1137_RS03860, HMPREF1137_RS04215, HMPREF1137_RS04200, HMPREF1137_RS03190, HMPREF1137_RS01150, HMPREF1137_RS09340, HMPREF1137_RS04015, HMPREF1137_RS00855